One subsystem of SRR9205979.asm1 (Gibbons-Lab/2021_microbiome_course_data), a genome-scale metabolic model of an organism or community that the file does not name: 3 reactions and 3 genes.
The model file names no subsystems; reactions are grouped by the subsystem or pathway that their identifiers have in BiGG, VMH, KEGG or MetaCyc, so a group may be only a fragment of its pathway.

- H2O + 1D-myo-Inositol 1-phosphate => Myo-Inositol + Phosphate in the cytosol. Myo-inositol 1-phosphatase, encoded by k141_11_34.
- Phosphoenolpyruvate + UDP-N-acetyl-D-glucosamine => Phosphate + UDP-N-acetyl-3-O-(1-carboxyvinyl)-D-glucosamine in the cytosol. UDP-N-acetylglucosamine 1-carboxyvinyltransferase, encoded by k141_49_99.
- Undecaprenyl-diphospho-N-acetylmuramoyl-L-alanyl-gamma-D-glutamyl-L-lysyl-D-alanyl-D-alanine + UDP-N-acetyl-D-glucosamine <=> Undecaprenyl-diphospho-N-acetylmuramoyl-(N-acetylglucosamine)-L-alanyl-gamma-D-glutamyl-L-lysyl-D-alanyl-D-alanine + UDP + H+ in the cytosol. UDP-N-acetylglucosamine-N-acetylmuramyl-(pentapeptide)pyrophosphoryl-undecaprenol N-acetylglucosamine transferase, encoded by k141_57_41.

Genes: k141_11_34, k141_49_99, k141_57_41

Subsystem: Cell Wall/Membrane/Envelope Metabolism